NbombycisCQ1 (maureencarey/paradigm): Fatty acid activation
Organism: an organism or community that the file does not name
7 reactions and 1 gene.
The model file names no subsystems; reactions are grouped by the subsystem or pathway that their identifiers have in BiGG, VMH, KEGG or MetaCyc, so a group may be only a fragment of its pathway.

- ATP + Coenzyme A + Linoleic acid (all cis C18:2) n-6 → AMP + Linoleic coenzyme A + Diphosphate in the cytoplasm. Linoleic acid:CoA ligase (AMP-forming) (EC 6.2.1.3), encoded by NBO_62gi001-t26_1-p1.
- ATP + Coenzyme A + Hexadecenoate (n-C16:1) → AMP + Hexadecenoyl-CoA (n-C16:1CoA) + Diphosphate in the cytoplasm. Fatty acid  CoA ligase  hexadecenoate, encoded by NBO_62gi001-t26_1-p1.
- ATP + Coenzyme A + Gamma-linolenic acid → AMP + Gamma-linolenoyl-CoA + Diphosphate in the cytoplasm. Gamma-Linolenic acid:CoA ligase (AMP-forming), encoded by NBO_62gi001-t26_1-p1.
- ATP + Coenzyme A + Hexadecanoate (n-C16:0) → AMP + Palmitoyl-CoA (n-C16:0CoA) + Diphosphate in the cytoplasm. Fatty acid  CoA ligase  hexadecanoate (EC 6.2.1.3), encoded by NBO_62gi001-t26_1-p1.
- ATP + Coenzyme A + Octadecenoate (n-C18:1) → AMP + Octadecenoyl-CoA (n-C18:1CoA) + Diphosphate in the cytoplasm. Fatty acid  CoA ligase  octadecenoate, encoded by NBO_62gi001-t26_1-p1.
- ATP + Coenzyme A + Alpha-Linolenic acid, C18:3, n-3 → AMP + Alpha-Linolenoyl-CoA + Diphosphate in the cytoplasm. Alpha-Linolenic acid:CoA ligase (AMP-forming) (EC 6.2.1.3), encoded by NBO_62gi001-t26_1-p1.
- ATP + Coenzyme A + Octanoate (n-C8:0) → AMP + Octanoyl-CoA (n-C8:0CoA) + Diphosphate in the cytoplasm. Fatty-acid--CoA ligase (octanoate) (EC 6.2.1.3), no gene assigned.